output_orthofinder_from_LF82 (PaulineGHG/aucomana): peptidoglycan recycling II
Organism: an organism or community that the file does not name
3 reactions and 3 genes.

reaction | equation | compartment | EC | gene rule | PMID
Beta-hexosaminidase | N-acetyl-β-D-glucosamine-1,6-anhydro-N-acetyl-β-D-muramate + H2O => N-acetyl-β-D-glucosamine + 1,6-anhydro-N-acetyl-β-muramate | cytosol | - | ECIAI1_1144 | -
Anhydro-N-acetylmuramic acid kinase | 1,6-anhydro-N-acetyl-β-muramate + ATP + H2O => H+ + N-acetyl-D-muramate 6-phosphate + ADP | cytosol | - | ECIAI1_1692 | -
Muramoyltetrapeptide carboxypeptidase | L-alanyl-γ-D-glutamyl-meso-2,6-diaminopimeloyl-D-alanine + H2O => L-alanyl-γ-D-glutamyl-meso-diaminopimelate + D-alanine | cytosol | - | ECIAI1_1210 | -